One subsystem of AGORA2 Eubacterium limosum KIST612, a genome-scale metabolic model of Eubacterium limosum KIST612, version 2.01: 15 reactions and 15 genes.

reaction | equation | compartment | EC | gene rule | PMID
dCMP deaminase irreversible | dCMP + Water + proton -> dUMP + Ammonium | cytosol | - | g.3647.peg.355 | -
5-Nucleotidase (dUMP) | dUMP + Water -> Deoxyuridine + hydrogenphosphate | cytosol | 3.1.3.5, 3.1.3.89 | g.3647.peg.2821 or g.3647.peg.349 or g.3647.peg.3317 or g.3647.peg.4007 or g.3647.peg.1914 | -
NAD dependent dihydoorotic acid dehydrogenase | (S)-dihydroorotate + Nicotinamide adenine dinucleotide -> proton + Nicotinamide adenine dinucleotide - reduced + Orotate | cytosol | - | 903814.3.3856_11.peg or 903814.3.3857_10.peg | -
Dihydropyrimidinase (5, 6-Dihydrouracil) | 5,6-dihydrouracil + Water -> N-carbamoyl-beta-alaninate + proton | cytosol | 3.5.2.2 | g.3647.peg.1112 | -
Dihydropyrimidinase (Dihydrothymine) | 5,6-dihydrothymine + Water -> 3-Ureidoisobutyrate + proton | cytosol | 3.5.2.2 | g.3647.peg.1112 | -
DUTP Diphosphatase | dUTP + Water -> dUMP + proton + Diphosphate | cytosol | 3.6.1.-, 3.6.1.23, 3.6.1.9 | g.3647.peg.206 or (g.3647.peg.2880 or g.3647.peg.2752) | -
5-Nucleotidase (dCMP) | dCMP + Water -> Deoxycytidine + hydrogenphosphate | cytosol | 3.1.3.5, 3.1.3.89 | g.3647.peg.349 or g.3647.peg.2821 or g.3647.peg.3317 or g.3647.peg.4007 or g.3647.peg.1914 | -
Deoxycytidine Deaminase | Deoxycytidine + Water + proton -> Deoxyuridine + Ammonium | cytosol | 3.5.4.5 | g.3647.peg.2100 | -
5-Nucleotidase (CMP) | CMP + Water -> Cytidine + hydrogenphosphate | cytosol | 3.1.3.5, 3.1.3.91 | g.3647.peg.2821 or g.3647.peg.349 or g.3647.peg.1914 or g.3647.peg.4007 or g.3647.peg.3317 | -
Cytidine Deaminase | Cytidine + Water + proton -> Ammonium + Uridine | cytosol | 3.5.4.5 | g.3647.peg.2100 | -
Pyrimidine-Nucleoside Phosphorylase (Uracil) | hydrogenphosphate + Uridine <-> alpha-D-Ribose 1-phosphate + uracil | cytosol | 2.4.2.2, 2.4.2.3 | g.3647.peg.661 | -
pyrimidine-nucleoside phosphorylase (cytosine) | cytosine + alpha-D-Ribose 1-phosphate -> Cytidine + hydrogenphosphate | cytosol | 2.4.2.2 | g.3647.peg.661 | -
5-Nucleotidase (dTMP) | dTMP + Water -> hydrogenphosphate + Thymidine | cytosol | 3.1.3.35, 3.1.3.5, 3.1.3.89 | g.3647.peg.349 or g.3647.peg.2821 or g.3647.peg.1914 or g.3647.peg.4007 or g.3647.peg.3317 | -
P1,P4-Bis(5-nucleosyl)-tetraphosphate nucleotidohydrolase | Water + P1,P4-Bis(5-uridyl) tetraphosphate; UppppU <-> 2 proton + UMP + UTP | cytosol | 3.6.1.17 | g.3647.peg.4186 | -
5-Nucleotidase (UMP) | Water + UMP -> hydrogenphosphate + Uridine | cytosol | 3.1.3.5 | g.3647.peg.2821 or g.3647.peg.349 or g.3647.peg.1914 or g.3647.peg.4007 or g.3647.peg.3317 | -

Subsystem: Pyrimidine catabolism